KBase model GCF_000014425.1: Folate biosynthesis
Organism: Lactobacillus gasseri ATCC 33323 = JCM 1131
5 reactions and 1 gene.
The model file names no subsystems; reactions are grouped by the subsystem or pathway that their identifiers have in BiGG, VMH, KEGG or MetaCyc, so a group may be only a fragment of its pathway.

reaction | equation | compartment | EC | gene rule | PMID
Tetrahydrofolate:L-glutamate gamma-ligase (ADP-forming) | ATP + L-Glutamate + Tetrahydrofolate => ADP + Phosphate + H+ + THF-L-glutamate | cytosol | 6.3.2.17 | LGAS_RS05985 | -
2-Amino-4-hydroxy-6-(erythro-1,2,3-trihydroxypropyl) dihydropteridine triphosphate phosphohydrolase (alkaline optimum) | 3 H2O + 7,8-Dihydroneopterin 3'-triphosphate => 3 Phosphate + 3 H+ + Dihydroneopterin | cytosol | 3.1.3.1 | - | -
2-amino-4-hydroxy-6-(D-erythro-1,2,3-trihydroxypropyl)-7,8-dihydropteridine glycolaldehyde-lyase | Dihydroneopterin => Glycolaldehyde + 6-hydroxymethyl dihydropterin | cytosol | 4.1.2.25 | - | -
2-amino-4-hydroxy-6-hydroxymethyl-7,8-dihydropteridine:4-aminobenzoate 2-amino-4-hydroxydihydropteridine-6-methenyltransferase | ABEE + 6-hydroxymethyl dihydropterin => H2O + Dihydropteroate | cytosol | 2.5.1.15 | - | -
7,8-dihydropteroate:L-glutamate ligase (ADP-forming) | ATP + L-Glutamate + Dihydropteroate => ADP + Phosphate + H+ + Dihydrofolate | cytosol | 6.3.2.12, 6.3.2.17 | LGAS_RS05985 | -